Murein Recycling in Achromobacter xylosoxidans
Subsystem of Achromobacter xylosoxidans GCA_001298895.1 (cristalzucsd/Achromobacter_xylosoxidans), a genome-scale metabolic model of Achromobacter xylosoxidans. It holds 32 reactions and 24 genes.
The model file names no subsystems; reactions are grouped by the subsystem or pathway that their identifiers have in BiGG, VMH, KEGG or MetaCyc, so a group may be only a fragment of its pathway.

1. Murein D,D-endopeptidase (murein5px4p) (periplasm)
   H2O + Two disacharide linked murein units, pentapeptide crosslinked tetrapeptide (A2pm->D-ala) (middle of chain) -> Two linked disacharide pentapeptide and tetrapeptide murein units (uncrosslinked, middle of chain)  (periplasm)
   Genes: G_CUI64125__46__1 or G_CUJ25990__46__1 or G_CUI50514__46__1 or G_CUJ17107__46__1

2. Murein D,D-endopeptidase (murein4px4px4p) (periplasm)
   H2O + Three disacharide linked murein units (tetrapeptide crosslinked tetrapeptide (A2pm->D-ala) & tetrapeptide corsslinked tetrapeptide (A2pm->D-ala)) (middle of chain) -> Three disacharide linked murein units (tetrapeptide crosslinked tetrapeptide (A2pm->D-ala), one uncrosslinked tetrapaptide) (middle of chain)  (periplasm)
   Genes: G_CUI64125__46__1 or G_CUJ25990__46__1 or G_CUI50514__46__1 or G_CUJ17107__46__1

3. Murein lytic transglycosylase (murein4px4p4p) (periplasm)
   Three disacharide linked murein units (tetrapeptide crosslinked tetrapeptide (A2pm->D-ala), one uncrosslinked tetrapaptide) (middle of chain) -> N-Acetyl-D-glucosamine(anhydrous)N-Acetylmuramyl-tetrapeptide + Two disacharide linked murein units, tetrapeptide corsslinked tetrapeptide (A2pm->D-ala) (middle of chain)  (periplasm)
   Genes: G_CUI80553__46__1 or G_CUI53022__46__1 or G_CUJ45609__46__1

4. GlcNAc-anhMurNAc tetrapeptide transport in via proton symport (periplasm)
   H+ [periplasm] + N-Acetyl-D-glucosamine(anhydrous)N-Acetylmuramyl-tetrapeptide [periplasm] -> H+ [cytoplasm] + N-Acetyl-D-glucosamine(anhydrous)N-Acetylmuramyl-tetrapeptide [cytoplasm]
   Genes: G_CUI96735__46__1

5. N-Acetyl-D-glucosamine(anhydrous)N-Acetylmuramyl-tetrapeptide L,D-carboxypeptidase
   N-Acetyl-D-glucosamine(anhydrous)N-Acetylmuramyl-tetrapeptide + H2O -> N-Acetyl-D-glucosamine(anhydrous)N-Acetylmuramyl-tripeptide + D-Alanine  (cytoplasm)
   Genes: G_CUI66355__46__1

6. N-Acetyl-D-glucosamine(anhydrous)N-Acetylmuramyl-tripeptide beta -1,4-N-acetylglucosaminidase
   N-Acetyl-D-glucosamine(anhydrous)N-Acetylmuramyl-tripeptide + H2O -> 1,6-anhydrous-N-Acetylmuramyl-tripeptide + N-Acetyl-D-glucosamine  (cytoplasm)
   Genes: G_CUJ29638__46__1

7. Anhydrous-N-Acetylmuramyl-tripeptide amidase
   1,6-anhydrous-N-Acetylmuramyl-tripeptide + H2O -> 1,6-anhydrous-N-Acetylmuramate + L-alanine-D-glutamate-meso-2,6-diaminoheptanedioate  (cytoplasm)
   Genes: G_CUI88851__46__1

8. UDP-N-acetylmuramate:L-alanyl-gamma-D-glutamyl-meso-diaminopimelate ligase
   UDP-N-acetylmuramate + ATP + L-alanine-D-glutamate-meso-2,6-diaminoheptanedioate -> H+ + ADP + Phosphate + UDP-N-acetylmuramoyl-L-alanyl-D-gamma-glutamyl-meso-2,6-diaminopimelate  (cytoplasm)
   Genes: G_CUJ43752__46__1

9. L-alanyl-gamma-D-glutamyl-meso-diaminopimelate hydrolase
   H2O + L-alanine-D-glutamate-meso-2,6-diaminoheptanedioate -> Meso-2,6-Diaminoheptanedioate + L-alanine-D-glutamate  (cytoplasm)
   Genes: G_CUI76061__46__1

10. 1,6-anhydrous-N-Acetylmuramate kinase
   ATP + H2O + 1,6-anhydrous-N-Acetylmuramate -> H+ + N-acetylmuramate 6-phosphate + ADP  (cytoplasm)
   Genes: G_CUI81786__46__1

11. N-Acetyl-D-glucosamine(anhydrous)N-Acetylmuramyl-tripeptide amidase
   N-Acetyl-D-glucosamine(anhydrous)N-Acetylmuramyl-tripeptide + H2O -> N-Acetyl-D-glucosamine(anhydrous)N-Acetylmuramic acid + L-alanine-D-glutamate-meso-2,6-diaminoheptanedioate  (cytoplasm)
   Genes: G_CUI88851__46__1

12. N-Acetyl-D-glucosamine(anhydrous)N-Acetylmuramyl beta -1,4-N-acetylglucosaminidase
   N-Acetyl-D-glucosamine(anhydrous)N-Acetylmuramic acid + H2O -> N-Acetyl-D-glucosamine + 1,6-anhydrous-N-Acetylmuramate  (cytoplasm)
   Genes: G_CUJ29638__46__1

13. N-Acetyl-D-glucosamine(anhydrous)N-Acetylmuramyl-tetrapeptide beta -1,4-N-acetylglucosaminidase
   N-Acetyl-D-glucosamine(anhydrous)N-Acetylmuramyl-tetrapeptide + H2O -> N-Acetyl-D-glucosamine + 1,6-anhydrous-N-Acetylmuramyl-tetrapeptide  (cytoplasm)
   Genes: G_CUJ29638__46__1

14. Anhydrous-N-Acetylmuramyl-tetrapeptide L,D-carboxypeptidase
   1,6-anhydrous-N-Acetylmuramyl-tetrapeptide + H2O -> 1,6-anhydrous-N-Acetylmuramyl-tripeptide + D-Alanine  (cytoplasm)
   Genes: G_CUI66355__46__1

15. Anhydrous-N-Acetylmuramyl-tetrapeptide amidase
   1,6-anhydrous-N-Acetylmuramyl-tetrapeptide + H2O -> L-alanine-D-glutamate-meso-2,6-diaminoheptanedioate-D-alanine + 1,6-anhydrous-N-Acetylmuramate  (cytoplasm)
   Genes: G_CUI88851__46__1

16. Tetrapeptide L,D-carboxypeptidase
   L-alanine-D-glutamate-meso-2,6-diaminoheptanedioate-D-alanine + H2O -> D-Alanine + L-alanine-D-glutamate-meso-2,6-diaminoheptanedioate  (cytoplasm)
   Genes: G_CUI66355__46__1

17. UDP-N-acetylmuramate:L-alanyl-gamma-D-glutamyl-meso-diaminopimelate-D-alanine ligase
   UDP-N-acetylmuramate + ATP + L-alanine-D-glutamate-meso-2,6-diaminoheptanedioate-D-alanine -> H+ + ADP + Phosphate + UDP-N-acetylmuramoyl-L-alanyl-D-gamma-glutamyl-meso-2,6-diaminopimelate-D-alanine  (cytoplasm)
   Genes: G_CUJ43752__46__1

18. UDP-N-acetylmuramoyl-L-alanyl-D-gamma-glutamyl-meso-2,6-diaminopimelate-D-alanine L,D-carboxypeptidase
   UDP-N-acetylmuramoyl-L-alanyl-D-gamma-glutamyl-meso-2,6-diaminopimelate-D-alanine + H2O -> UDP-N-acetylmuramoyl-L-alanyl-D-gamma-glutamyl-meso-2,6-diaminopimelate + D-Alanine  (cytoplasm)
   Genes: G_CUI66355__46__1

19. N-Acetyl-D-glucosamine(anhydrous)N-Acetylmuramyl-tetrapeptide amidase
   N-Acetyl-D-glucosamine(anhydrous)N-Acetylmuramyl-tetrapeptide + H2O -> L-alanine-D-glutamate-meso-2,6-diaminoheptanedioate-D-alanine + N-Acetyl-D-glucosamine(anhydrous)N-Acetylmuramic acid  (cytoplasm)
   Genes: G_CUI88851__46__1

20. N-Acetyl-D-glucosamine(anhydrous)N-Acetylmuramyl-tetrapeptide amidase (periplasm)
   H2O + N-Acetyl-D-glucosamine(anhydrous)N-Acetylmuramyl-tetrapeptide -> L-alanine-D-glutamate-meso-2,6-diaminoheptanedioate-D-alanine + N-Acetyl-D-glucosamine(anhydrous)N-Acetylmuramic acid  (periplasm)
   Genes: G_CUJ40254__46__1 or G_CUI49784__46__1 or G_CUI92019__46__1

21. Tetrapeptide L,D-carboxypeptidase (periplasm)
   H2O + L-alanine-D-glutamate-meso-2,6-diaminoheptanedioate-D-alanine -> L-alanine-D-glutamate-meso-2,6-diaminoheptanedioate + D-Alanine  (periplasm)
   Genes: G_CUI50514__46__1

22. Tripeptide (LalaDgluMdap) transport via ABC system (periplasm)
   L-alanine-D-glutamate-meso-2,6-diaminoheptanedioate [periplasm] + ATP [cytoplasm] + H2O [cytoplasm] -> H+ [cytoplasm] + ADP [cytoplasm] + Phosphate [cytoplasm] + L-alanine-D-glutamate-meso-2,6-diaminoheptanedioate [cytoplasm]
   Genes: (G_CUI83673__46__1 and G_CUI83688__46__1) or G_CUJ18127__46__1 or (G_CUI83701__46__1 and G_CUI60697__46__1 and G_CUJ11522__46__1)

23. GlcNAc-anhMurNAc transport in via proton symport (periplasm)
   H+ [periplasm] + N-Acetyl-D-glucosamine(anhydrous)N-Acetylmuramic acid [periplasm] -> H+ [cytoplasm] + N-Acetyl-D-glucosamine(anhydrous)N-Acetylmuramic acid [cytoplasm]
   Genes: G_CUI96735__46__1

24. N-Acetyl-D-glucosamine(anhydrous)N-Acetylmuramyl-tetrapeptide L,D-carboxypeptidase (periplasmic)
   H2O + N-Acetyl-D-glucosamine(anhydrous)N-Acetylmuramyl-tetrapeptide -> N-Acetyl-D-glucosamine(anhydrous)N-Acetylmuramyl-tripeptide + D-Alanine  (periplasm)
   Genes: G_CUI50514__46__1

25. GlcNAc-anhMurNAc tripeptide transport in via proton symport (periplasm)
   H+ [periplasm] + N-Acetyl-D-glucosamine(anhydrous)N-Acetylmuramyl-tripeptide [periplasm] -> H+ [cytoplasm] + N-Acetyl-D-glucosamine(anhydrous)N-Acetylmuramyl-tripeptide [cytoplasm]
   Genes: G_CUI96735__46__1

26. N-Acetyl-D-glucosamine(anhydrous)N-Acetylmuramyl-tripeptide amidase (periplasm)
   H2O + N-Acetyl-D-glucosamine(anhydrous)N-Acetylmuramyl-tripeptide -> L-alanine-D-glutamate-meso-2,6-diaminoheptanedioate + N-Acetyl-D-glucosamine(anhydrous)N-Acetylmuramic acid  (periplasm)
   Genes: G_CUJ40254__46__1 or G_CUI49784__46__1 or G_CUI92019__46__1

27. Murein D,D-endopeptidase (murein4px4p) (periplasm)
   H2O + Two disacharide linked murein units, tetrapeptide corsslinked tetrapeptide (A2pm->D-ala) (middle of chain) -> Two linked disacharide tetrapeptide murein units (uncrosslinked, middle of chain)  (periplasm)
   Genes: G_CUI50514__46__1 or G_CUI64125__46__1 or G_CUJ25990__46__1 or G_CUI81768__46__1

28. Murein lytic transglycosylase (murein4p4p) (periplasm)
   Two linked disacharide tetrapeptide murein units (uncrosslinked, middle of chain) -> 2 N-Acetyl-D-glucosamine(anhydrous)N-Acetylmuramyl-tetrapeptide  (periplasm)
   Genes: G_CUI80553__46__1 or G_CUI53022__46__1 or G_CUJ45609__46__1

29. Murein D,D-endopeptidase (murein3px4p) (periplasm)
   Two disacharide linked murein units, tripeptide crosslinked tetrapeptide (A2pm->D-ala) (middle of chain) + H2O -> Two linked disacharide tetrapeptide and tripeptide murein units (uncrosslinked, middle of chain)  (periplasm)
   Genes: G_CUI50514__46__1 or G_CUI64125__46__1 or G_CUJ25990__46__1 or G_CUI81768__46__1

30. Murein lytic transglycosylase (murein4p3p) (periplasm)
   Two linked disacharide tetrapeptide and tripeptide murein units (uncrosslinked, middle of chain) -> N-Acetyl-D-glucosamine(anhydrous)N-Acetylmuramyl-tetrapeptide + N-Acetyl-D-glucosamine(anhydrous)N-Acetylmuramyl-tripeptide  (periplasm)
   Genes: G_CUI80553__46__1 or G_CUI53022__46__1 or G_CUJ45609__46__1

31. Murein L,D-endopeptidase (murein3px3p) (periplasm)
   H2O + Two disacharide linked murein units, tripeptide crosslinked tripeptide (A2pm->A2pm) (middle of chain) -> Two linked disacharide tripeptide murein units (uncrosslinked, middle of chain)  (periplasm)
   Genes: G_CUI64125__46__1 or G_CUI50514__46__1

32. Murein lytic transglycosylase (murein3p3p) (periplasm)
   Two linked disacharide tripeptide murein units (uncrosslinked, middle of chain) -> 2 N-Acetyl-D-glucosamine(anhydrous)N-Acetylmuramyl-tripeptide  (periplasm)
   Genes: G_CUI80553__46__1 or G_CUI53022__46__1 or G_CUJ45609__46__1